One subsystem of KBase model GCF_000238255.3, a genome-scale metabolic model of Pseudoalteromonas spongiae UST010723-006: 5 reactions and 4 genes.
The model file names no subsystems; reactions are grouped by the subsystem or pathway that their identifiers have in BiGG, VMH, KEGG or MetaCyc, so a group may be only a fragment of its pathway.

- H2O + Maltose -> 2 D-Glucose in the cytosol. maltose glucohydrolase (EC 3.2.1.20), encoded by PSPO_RS13850 or PSPO_RS06365.
- Maltose + Maltotetraose <-> D-Glucose + Maltopentaose in the cytosol. Amylomaltase (maltotetraose) (EC 2.4.1.25, 2.4.1.8, 3.2.1.20), encoded by PSPO_RS15860.
- Maltose + Maltopentaose <-> D-Glucose + Maltohexaose in the cytosol. Amylomaltase (maltopentaose) (EC 2.4.1.25, 2.4.1.8, 3.2.1.20), encoded by PSPO_RS15860.
- Maltose + Amylotriose <-> D-Glucose + Maltotetraose in the cytosol. Amylomaltase (maltotriose) (EC 2.4.1.25, 2.4.1.8, 3.2.1.20), encoded by PSPO_RS15860.
- ATP + Glucose-1-phosphate <-> PPi + ADPglucose in the cytosol. ATP:alpha-D-glucose-1-phosphate adenylyltransferase (EC 2.7.7.27), encoded by PSPO_RS15880.

Genes: PSPO_RS13850, PSPO_RS06365, PSPO_RS15860, PSPO_RS15880

Subsystem: Starch and sucrose metabolism